Pathway: Styrene degradation - Acinetobacter sp. NCu2D-2
KEGG pathway aciu00643
Organism: Acinetobacter sp. NCu2D-2 (Prokaryotes > Bacteria > other Gammaproteobacteria > Acinetobacter)
Genes are placed on KEGG's reference pathway by orthology. The organism may not use every step.
Class: Metabolism > Xenobiotics biodegradation and metabolism

## Reactions
- 4-Maleylacetoacetate <=> 4-Fumarylacetoacetate (R03181, EC 5.2.1.2). Catalysed by maleylacetoacetate isomerase: A3K93_13230.
- 4-Fumarylacetoacetate => Fumarate + Acetoacetate. Acetoacetate + Fumarate <=> 4-Fumarylacetoacetate + H2O (R01364, EC 3.7.1.2). Catalysed by fumarylacetoacetase: A3K93_13235.
- Acrylamide => Acrylic acid. Acrylic acid + Ammonia <=> Acrylamide + H2O (R05551, EC 3.5.1.4). Catalysed by amidase: A3K93_05750, amiE (A3K93_13165), A3K93_14195.
- 2-Hydroxy-6-oxoocta-2,4,7-trienoate => Acrylic acid + 2-Hydroxy-2,4-pentadienoate. 2-Hydroxy-6-oxoocta-2,4,7-trienoate + H2O <=> 2-Hydroxy-2,4-pentadienoate + Acrylic acid (R05362, EC 3.7.1.9). Catalysed by 2-hydroxymuconate-semialdehyde hydrolase: A3K93_01280.
- Phenylacetaldehyde => Phenylacetic acid. Phenylacetaldehyde + NAD+ + H2O <=> Phenylacetic acid + NADH + H+ (R02536, EC 1.2.1.39). Catalysed by phenylacetaldehyde dehydrogenase: A3K93_14290.
- 2-Phenylacetamide => Phenylacetic acid. 2-Phenylacetamide + H2O <=> Phenylacetic acid + Ammonia (R02540, EC 3.5.1.4). Catalysed by amidase: A3K93_05750, amiE, A3K93_14195.
